One subsystem of AGORA2 Curtobacterium flaccumfaciens UCD AKU, a genome-scale metabolic model of Curtobacterium flaccumfaciens UCD AKU, version 2.01: 8 reactions and 8 genes.

1. 4-hydroxy-tetrahydrodipicolinate synthase
   L-Aspartate 4-semialdehyde + Pyruvate ⇌ 4-hydroxy-tetrahydrodipicolinate + Water + proton  (cytosol)
   Genes: 1292022.3.1996.peg

2. 4-hydroxy-tetrahydrodipicolinate reductase
   4-hydroxy-tetrahydrodipicolinate + proton + Nicotinamide adenine dinucleotide - reduced ⇌ Water + Nicotinamide adenine dinucleotide + 2,3,4,5-Tetrahydrodipicolinate  (cytosol)
   Genes: 1292022.3.2001.peg

3. tetrahydrodipicolinate succinylase, EC 2.3.1.117
   Water + Succinyl-CoA + 2,3,4,5-Tetrahydrodipicolinate → Coenzyme A + N-Succinyl-2-L-amino-6-oxoheptanedioate  (cytosol)
   Genes: 1292022.3.3312.peg

4. succinyldiaminopimelate transaminase, EC 2.6.1.17
   2-Oxoglutarate + N-Succinyl-LL-2,6-diaminoheptanedioate ⇌ L-glutamate + N-Succinyl-2-L-amino-6-oxoheptanedioate  (cytosol)
   Genes: 1292022.3.3314_9.peg

5. Acetyl-L,L-diaminopimelate aminotransferase, EC 2.6.1.-
   2-Oxoglutarate + N6-Acetyl-LL-2,6-diaminoheptanedioate ⇌ N Acetyl L 2 amino 6 oxopimelate + L-glutamate  (cytosol)
   Genes: 1292022.3.3318.peg

6. Lysine biosynthesis AAA pathway 2/AcetylCoA to Lysine
   N2-Acetyl-L-aminoadipyl-delta-phosphate + Nicotinamide adenine dinucleotide phosphate - reduced → N2-Acetyl-L-aminoadipate semialdehyde + Nicotinamide adenine dinucleotide phosphate + hydrogenphosphate  (cytosol)
   Genes: g.31863.CDS.1359

7. N-acetyl-L,L-diaminopimelate deacetylase, EC 3.5.1.47
   Water + N6-Acetyl-LL-2,6-diaminoheptanedioate ⇌ LL-2,6-Diaminoheptanedioate + Acetate  (cytosol)
   Genes: 1292022.3.1985_17.peg

8. succinyl-diaminopimelate desuccinylase, EC 3.5.1.18
   Water + N-Succinyl-LL-2,6-diaminoheptanedioate → LL-2,6-Diaminoheptanedioate + Succinate  (cytosol)
   Genes: 1292022.3.3311.peg

Genes: 1292022.3.2001.peg, 1292022.3.1996.peg, g.31863.CDS.1359, 1292022.3.3318.peg, 1292022.3.1985_17.peg, 1292022.3.3311.peg, 1292022.3.3314_9.peg, 1292022.3.3312.peg

Subsystem: Lysine metabolism